Fatty acid synthesis in an organism or community that the file does not name
Subsystem of R. opacus model B (LBLQMM/RhodococcusGSM), a genome-scale metabolic model of an organism or community that the file does not name. It holds 21 reactions and 7 genes.
The model file names no subsystems; reactions are grouped by the subsystem or pathway that their identifiers have in BiGG, VMH, KEGG or MetaCyc, so a group may be only a fragment of its pathway.

- Acetoacetyl-ACP + 11 H+ + 3 Malonyl-[acyl-carrier protein] + 8 NADPH => 3 Acyl carrier protein + 3 CO2 + Decanoyl-ACP (n-C10:0ACP) + 4 H2O + 8 NADP+ in the cytosol. Fatty acid biosynthesis (n-C10:0), encoded by WP_005239602.1 or (WP_005239602.1 and WP_025433357.1).
- Decanoyl-ACP (n-C10:0ACP) + 3 H+ + Malonyl-[acyl-carrier protein] + 2 NADPH => Acyl carrier protein + CO2 + Dodecanoyl-ACP (n-C12:0ACP) + H2O + 2 NADP+ in the cytosol. Fatty acid biosynthesis (n-C12:0), encoded by WP_005239602.1 or (WP_005239602.1 and WP_025433357.1).
- Dodecanoyl-ACP (n-C12:0ACP) + 3 H+ + Malonyl-[acyl-carrier protein] + 2 NADPH => Acyl carrier protein + CO2 + H2O + Myristoyl-ACP (n-C14:0ACP) + 2 NADP+ in the cytosol. Fatty acid biosynthesis (n-C14:0), encoded by WP_005239602.1 or (WP_005239602.1 and WP_025433357.1).
- 3 H+ + Malonyl-[acyl-carrier protein] + Myristoyl-ACP (n-C14:0ACP) + 2 NADPH => Acyl carrier protein + CO2 + H2O + 2 NADP+ + Palmitoyl-ACP (n-C16:0ACP) in the cytosol. Fatty acid biosynthesis (n-C16:0), encoded by WP_005239602.1 or (WP_005239602.1 and WP_025433357.1).
- 3 H+ + Malonyl-[acyl-carrier protein] + 2 NADPH + Palmitoyl-ACP (n-C16:0ACP) => Acyl carrier protein + CO2 + H2O + 2 NADP+ + Octadecanoyl-ACP (n-C18:0ACP) in the cytosol. Fatty acid biosynthesis (n-C18:0), encoded by WP_005239602.1 or (WP_005239602.1 and WP_025433357.1).
- 3 H+ + Malonyl-[acyl-carrier protein] + 2 NADPH + Octadecanoyl-ACP (n-C18:0ACP) => Acyl carrier protein + CO2 + H2O + 2 NADP+ + Eicosanoyl-ACP (n-C20:0) in the cytosol. Fatty acid biosynthesis (n-C20:0), encoded by WP_005239602.1 or (WP_005239602.1 and WP_025433357.1).
- 2 H+ + Malonyl-[acyl-carrier protein] + NADPH + Palmitoyl-ACP (n-C16:0ACP) => Acyl carrier protein + CO2 + H2O + NADP+ + Cis-octadec-11-enoyl-[acyl-carrier protein] (n-C18:1) in the cytosol. Fatty acid biosynthesis (n-C18:1), encoded by WP_005239602.1 or (WP_005239602.1 and WP_025433357.1).
- 2 H+ + Malonyl-[acyl-carrier protein] + NADPH + Palmitoyl-ACP (n-C16:0ACP) => (R)-3-Hydroxyoctadecanoyl-[acyl-carrier protein] + Acyl carrier protein + CO2 + NADP+ in the cytosol. KAS HP2, encoded by WP_005239602.1 or WP_005244469.1 or (WP_005239602.1 and WP_025433357.1).
- 2 H+ + Malonyl-[acyl-carrier protein] + Myristoyl-ACP (n-C14:0ACP) + NADPH => Acyl carrier protein + CO2 + H2O + Cis-hexadec-9-enoyl-[acyl-carrier protein] (n-C16:1) + NADP+ in the cytosol. Fatty acid biosynthesis (n-C16:1), encoded by WP_005239602.1 or (WP_005239602.1 and WP_025433357.1).
- 2 H+ + Malonyl-[acyl-carrier protein] + Myristoyl-ACP (n-C14:0ACP) + NADPH => R-3-hydroxypalmitoyl-[acyl-carrier protein] + Acyl carrier protein + CO2 + NADP+ in the cytosol. KAS HP, encoded by WP_005239602.1 or (WP_005239602.1 and WP_025433357.1).
- Dodecanoyl-ACP (n-C12:0ACP) + 2 H+ + Malonyl-[acyl-carrier protein] + NADPH => Acyl carrier protein + CO2 + H2O + NADP+ + Cis-tetradec-7-enoyl-[acyl-carrier protein] (n-C14:1) in the cytosol. Fatty acid biosynthesis (n-C14:1), encoded by WP_005239602.1 or (WP_005239602.1 and WP_025433357.1).
- Acetoacetyl-ACP + 23 H+ + 7 Malonyl-[acyl-carrier protein] + 16 NADPH => 7 Acyl carrier protein + 7 CO2 + 8 H2O + 16 NADP+ + Octadecanoyl-ACP (n-C18:0ACP) in the cytosol. C180SN, encoded by WP_005244469.1.
- 14 H+ + 5 Malonyl-CoA + 10 NADPH + Isobutyryl-CoA => 5 CO2 + 6 CoA + 4 H2O + 10 NADP+ + Fatty acid (Iso-C14:0) in the cytosol. B-ketoacyl synthetase (Iso-C14:0) (EC 2.3.1.41), encoded by WP_005247960.1 or (WP_005245262.1 and WP_025432573.1) or (WP_005245262.1 and WP_143767456.1).
- 17 H+ + 6 Malonyl-CoA + 12 NADPH + Isovaleryl-CoA => 6 CO2 + 7 CoA + 5 H2O + 12 NADP+ + Fatty acid (Iso-C17:0) in the cytosol. B-ketoacyl synthetase (Iso-C17:0) (EC 2.3.1.41), encoded by WP_005247960.1 or (WP_005245262.1 and WP_025432573.1) or (WP_005245262.1 and WP_143767456.1).
- 17 H+ + 6 Malonyl-CoA + 12 NADPH + 2-Methylbutanoyl-CoA => 6 CO2 + 7 CoA + 5 H2O + 12 NADP+ + Fatty acid (Anteiso-C17:0) in the cytosol. B-ketoacyl synthetase (Anteiso-C17:0) (EC 2.3.1.41), encoded by WP_005245262.1 or WP_005247960.1 or (WP_005245262.1 and WP_143767456.1).
- Acetyl-CoA + 23 H+ + 8 Malonyl-CoA + 16 NADPH => 8 CO2 + 9 CoA + 7 H2O + 16 NADP+ + Octadecanoate (n-C18:0) in the cytosol. B-ketoacyl synthetase (octadecanoate) (EC 2.3.1.41), encoded by WP_005247960.1 or (WP_005245262.1 and WP_025432573.1) or (WP_005245262.1 and WP_143767456.1).
- Acetyl-CoA + 22 H+ + 8 Malonyl-CoA + 15 NADPH => 8 CO2 + 9 CoA + 7 H2O + 15 NADP+ + Octadecenoate (n-C18:1) in the cytosol. B-ketoacyl synthetase (n-C18:1), encoded by WP_005247960.1 or (WP_005245262.1 and WP_025432573.1) or (WP_005245262.1 and WP_143767456.1).
- 14 H+ + 5 Malonyl-CoA + 10 NADPH + Isovaleryl-CoA => 5 CO2 + 6 CoA + 4 H2O + 10 NADP+ + Fatty acid (Iso-C15:0) in the cytosol. B-ketoacyl synthetase (Iso-C15:0) (EC 2.3.1.41), encoded by WP_005247960.1 or (WP_005245262.1 and WP_025432573.1) or (WP_005245262.1 and WP_143767456.1).
- 14 H+ + 5 Malonyl-CoA + 10 NADPH + 2-Methylbutanoyl-CoA => 5 CO2 + 6 CoA + 4 H2O + 10 NADP+ + Fatty acid (Anteiso-C15:0) in the cytosol. B-ketoacyl synthetase (Anteiso-C15:0) (EC 2.3.1.41), encoded by WP_005247960.1 or (WP_005245262.1 and WP_025432573.1) or (WP_005245262.1 and WP_143767456.1).
- 17 H+ + 6 Malonyl-CoA + 12 NADPH + Isobutyryl-CoA => 6 CO2 + 7 CoA + 5 H2O + 12 NADP+ + Fatty acid (iso-C16:0) in the cytosol. B-ketoacyl synthetase (Iso-C16:0) (EC 2.3.1.41), encoded by WP_005247960.1 or (WP_005245262.1 and WP_025432573.1) or (WP_005245262.1 and WP_143767456.1).
- Acetyl-CoA + 19 H+ + 7 Malonyl-CoA + 13 NADPH => 7 CO2 + 8 CoA + 6 H2O + Hexadecenoate (n-C16:1) + 13 NADP+ in the cytosol. B-ketoacyl synthetase (n-C16:1), encoded by WP_005247960.1 or (WP_005245262.1 and WP_025432573.1) or (WP_005245262.1 and WP_143767456.1).

Genes: WP_005239602.1, WP_025433357.1, WP_005244469.1, WP_005247960.1, WP_005245262.1, WP_025432573.1, WP_143767456.1